Genome-scale model of Yarrowia lipolytica W29 (yhong075-sketch/iyali26_gem): Ubiquinone and other terpenoid-quinone biosynthesis
Organism: Yarrowia lipolytica
9 reactions and 5 genes.

1. nonaprenyl 4-hydroxybenzoate hydroxylase (R39)
   nonaprenyl 4-hydroxybenzoate + 0.5 oxygen => 3-nonaprenyl-4,5-dihydroxybenzoate + H+_p+1  (cytoplasm)

2. 4-hydroxybenzoate formation (R52), EC 3.1.2.23
   H2O + 4-hydroxybenzoyl-CoA + 4 H+_p+1 => CoA + 4-hydroxybenzoate  (mitochondria)

3. 4-hydroxybenzoate nonaprenyltransferase (R407), EC 2.5.1.39
   4-hydroxybenzoate + nonaprenyl diphosphate => diphosphate + nonaprenyl 4-hydroxybenzoate  (mitochondria)
   Genes: YALI1_F08349g

4. SAM:3-nonaprenyl-4,5-dihydroxybenzoate O-methyltransferase (R715), EC 2.1.1.114
   S-adenosyl-L-methionine + 3-nonaprenyl-4,5-dihydroxybenzoate => S-adenosyl-L-homocysteine + 3-nonaprenyl-4-hydroxy-5-methoxybenzoate  (mitochondria)
   Genes: YALI1_B20835g

5. 3-nonaprenyl-4-hydroxy-5-methoxybenzoate decarboxylase (R40)
   H+_p+1 + 3-nonaprenyl-4-hydroxy-5-methoxybenzoate => CO2 + 2-methoxy-6-(all-trans-nonaprenyl)phenol  (mitochondria)
   Genes: COBRAProtein29

6. 2-methoxy-6-(all-trans-nonaprenyl)phenol monooxygenase (R19)
   2-methoxy-6-(all-trans-nonaprenyl)phenol + oxygen => H2O + 2-nonaprenyl-6-methoxy-1,4-benzoquinone  (mitochondria)

7. 2-nonaprenyl-6-methoxy-1,4-benzoquinone methyltransferase (R18), EC 2.1.1.201
   2-nonaprenyl-6-methoxy-1,4-benzoquinone + S-adenosyl-L-methionine => 2-nonaprenyl-3-methyl-6-methoxy-1,4-benzoquinone + S-adenosyl-L-homocysteine  (mitochondria)
   Genes: YALI1_C25352g

8. 2-nonaprenyl-3-methyl-6-methoxy-1,4-benzoquinone hydroxylase (R695), EC 1.14.13.253
   NADH + 2-nonaprenyl-3-methyl-6-methoxy-1,4-benzoquinone + oxygen => H2O + NAD + 3-demethylubiquinone-9  (mitochondria)
   Genes: YALI1_E18269g

9. 3-demethylubiquinone-9 3-O-methyltransferase (R385), EC 2.1.1.64
   S-adenosyl-L-methionine + 3-demethylubiquinone-9 => ubiquinone-9 + S-adenosyl-L-homocysteine  (mitochondria)
   Genes: YALI1_B20835g